Transport, ER membrane to cell envelope in Yarrowia lipolytica
Subsystem of Genome-scale model of Yarrowia lipolytica W29 (yhong075-sketch/iyali26_gem), a genome-scale metabolic model of Yarrowia lipolytica. It holds 11 reactions.

1. lignoceric acid transport, cell envelope-ER membrane (R1690)
   lignoceric acid [endosome] ⇌ lignoceric acid [endosomal membrane]

2. cerotic acid transport, cell envelope-ER membrane (R1691)
   cerotic acid [endosome] ⇌ cerotic acid [endosomal membrane]

3. zymosteryl palmitoleate transport, ER membrane-cell envelope (R1692)
   zymosteryl palmitoleate [endosomal membrane] ⇌ zymosteryl palmitoleate [endosome]

4. zymosteryl oleate transport, ER membrane-cell envelope (R1693)
   zymosteryl oleate [endosomal membrane] ⇌ zymosteryl oleate [endosome]

5. 1-phosphatidyl-1D-myo-inositol transport, ER membrane-cell envelope (R1805)
   1-phosphatidyl-1D-myo-inositol [endosomal membrane] ⇌ 1-phosphatidyl-1D-myo-inositol [endosome]

6. phosphatidylcholine transport, ER membrane-cell envelope (R1806)
   phosphatidylcholine [endosomal membrane] ⇌ phosphatidylcholine [endosome]

7. phosphatidylethanolamine transport, ER membrane-cell envelope (R1807)
   phosphatidylethanolamine [endosomal membrane] ⇌ phosphatidylethanolamine [endosome]

8. phosphatidyl-L-serine transport, ER membrane-cell envelope (R1808)
   phosphatidyl-L-serine [endosomal membrane] ⇌ phosphatidyl-L-serine [endosome]

9. phosphatidate transport, cell envelope-ER membrane (R1809)
   phosphatidate [endosome] ⇌ phosphatidate [endosomal membrane]

10. 1-phosphatidyl-1D-myo-inositol 4-phosphate transport, cell envelope-ER membrane (R1810)
   1-phosphatidyl-1D-myo-inositol 4-phosphate [endosome] ⇌ 1-phosphatidyl-1D-myo-inositol 4-phosphate [endosomal membrane]

11. 1-phosphatidyl-1D-myo-inositol 4,5-bisphosphate transport, cell envelope-ER membrane (R1811)
   1-phosphatidyl-1D-myo-inositol 4,5-bisphosphate [endosome] ⇌ 1-phosphatidyl-1D-myo-inositol 4,5-bisphosphate [endosomal membrane]